AGORA2 Klebsiella pneumoniae VAKPC297: Methane metabolism
Organism: Klebsiella pneumoniae VAKPC297
7 reactions and 11 genes.
Reactions are grouped by the subsystem they have in other AGORA2 strains.

1. 6-phospho-3-hexuloisomerase (6P3HXI), EC 5.3.1.27
   D-arabino-6-Phospho-hex-3-ulose <=> D-Fructose 6-phosphate  (cytoplasm)
   Genes: WP_002923185.1 or WP_002914200.1 or WP_002922139.1 or WP_002891476.1 or HK45_RS15110 or HK45_RS04170
   MetaNetX MNXR85335

2. aldehyde dehydrogenase (formaldehyde, NAD) (ALDD1), EC 1.2.1.46
   formaldehyde + Water + Nicotinamide adenine dinucleotide => Formate + 2 proton + Nicotinamide adenine dinucleotide - reduced  (cytoplasm)

3. Formylmethanofurate Hydrolase (FMFURHL)
   Formylmethanofuran + Water <=> Formate + Methanofuran  (cytoplasm)
   Genes: WP_004152693.1

4. alpha,beta-Dihydroxyethyl-TPP:formaldehyde glycolaldehydetransferase (FALDGAT)
   alpha,beta-Dihydroxyethyl-ThDP + formaldehyde <=> glycerone + proton + Thiamine diphosphate  (cytoplasm)
   Genes: WP_002891360.1

5. D-Xylulose-5-phosphate:formaldehyde glycolaldehydetransferase (X5PGAT)
   formaldehyde + D-xylulose 5-phosphate(2-) <=> glycerone + Glyceraldehyde 3-phosphate  (cytoplasm)
   Genes: WP_002891360.1

6. formaldehyde dehydrogenase (FALDH2), EC 1.1.1, 1.1.1.284
   hydroxymethylglutathione + Nicotinamide adenine dinucleotide <=> S-formylglutathionate(1-) + proton + Nicotinamide adenine dinucleotide - reduced  (cytoplasm)
   Genes: HK45_RS16015 or HK45_RS15885
   MetaNetX MNXR2062

7. S-(hydroxymethyl)glutathione:NADP+ oxidoreductase (SHMGTyOX), EC 1.1.1.284
   S-(hydroxymethyl)glutathione(1-) + Nicotinamide adenine dinucleotide phosphate <=> S-formylglutathionate(1-) + proton + Nicotinamide adenine dinucleotide phosphate - reduced  (cytoplasm)
   Genes: WP_004140529.1 or HK45_RS15885 or HK45_RS16015
   MetaNetX MNXR8605

Genes: WP_002923185.1, WP_002914200.1, WP_002922139.1, WP_002891476.1, HK45_RS15110, HK45_RS04170, WP_002891360.1, HK45_RS16015, HK45_RS15885, WP_004152693.1, WP_004140529.1